Path2Models BMID000000142419: Glycerophospholipid metabolism
Organism: Desulfosporosinus meridiei (strain ATCC BAA-275 / DSM 13257 / NCIMB 13706 / S10)
21 reactions and 25 genes.
The model assigns no subsystems; reactions are grouped by the KEGG pathway of their KEGG reaction, so a group may be only a fragment of its pathway. Arrows are two-way because the pipeline did not curate directions.

1. CDP-diacylglycerol:L-serine 3-phosphatidyltransferase, EC 2.7.8.8
   H(+) + CMP + 3-sn-phosphatidyl-L-serine <=> a CDP-diacylglycerol + L-serine  (intracellular)
   Genes: Desmer_2650

2. CTP:phosphatidate cytidyltransferase, EC 2.7.7.41
   H(+) + diphosphate(3-) + a CDP-diacylglycerol <=> H(+) + a 1,2-diacylglycerol-3-phosphate + CTP(3-)  (intracellular)
   Genes: Desmer_2391 or Desmer_3686

3. acyl-CoA:1-acyl-sn-glycerol-3-phosphate 2-O-acyltransferase, EC 2.3.1.51
   a 1,2-diacylglycerol-3-phosphate + CoA <=> 1-acyl-sn-glycerol 3-phosphate + acyl-CoA  (intracellular)
   Genes: Desmer_0656 or Desmer_1119 or Desmer_2387 or Desmer_3216

4. acyl-CoA:sn-glycerol-3-phosphate 1-O-acyltransferase, EC 2.3.1.15
   CoA + 1-acyl-sn-glycerol 3-phosphate <=> acyl-CoA + sn-glycerol 3-phosphate(2-)  (intracellular)
   Genes: Desmer_1125 or Desmer_3749

5. Phosphatidylglycerol cholinephosphohydrolase, EC 3.1.4.3
   H2O + sn-glycerol 3-phosphate(2-) <=> H(+) + 1,2-diacyl-sn-glycerol + sn-glycerol 3-phosphate(2-)  (intracellular)
   Genes: Desmer_2498

6. ATP:1,2-diacylglycerol 3-phosphotransferase, EC 2.7.1.107
   H(+) + a 1,2-diacylglycerol-3-phosphate + ADP <=> ATP + 1,2-diacyl-sn-glycerol  (intracellular)
   Genes: Desmer_3990

7. Phosphatidylcholine cholinephosphohydrolase, EC 3.1.4.3
   H(+) + choline phosphate + 1,2-diacyl-sn-glycerol <=> a 1,2-diacyl-sn-glycero-3-phosphocholine + H2O  (intracellular)
   Genes: Desmer_2498

8. Phosphatidylethanolamine ethanolaminephosphohydrolase, EC 3.1.4.3
   H2O + sn-glycero-3-phosphoethanolamine zwitterion <=> phosphoethanolamine + 1,2-diacyl-sn-glycerol  (intracellular)
   Genes: Desmer_2498

9. 1,2-diacyl-sn-glycerol 3-phosphate phosphohydrolase, EC 3.1.3.4, 3.1.3.81
   1,2-diacyl-sn-glycerol + phosphate <=> a 1,2-diacylglycerol-3-phosphate + H2O  (intracellular)
   Genes: Desmer_3990

10. CTP:1,2-diacyl-sn-glycerol 3-phosphotransferase, EC 2.7.1.174
   H(+) + a 1,2-diacylglycerol-3-phosphate + CDP <=> 1,2-diacyl-sn-glycerol + CTP(3-)  (intracellular)
   Genes: Desmer_3990

11. sn-Glycero-3-phosphoethanolamine glycerophosphohydrolase, EC 3.1.4.2, 3.1.4.46
   H2O + sn-glycero-3-phosphoethanolamine zwitterion <=> H(+) + ethanolamine + sn-glycerol 3-phosphate(2-)  (intracellular)
   Genes: Desmer_4509

12. ethanolamine ammonia-lyase (acetaldehyde-forming), EC 4.3.1.7
   NH4(+) + acetaldehyde <=> ethanolamine  (intracellular)
   Genes: Desmer_1612 or Desmer_1613 or Desmer_1614 or Desmer_1749 or Desmer_1750

13. L-1-phosphatidylethanolamine:L-serine phosphatidyltransferase, EC 2.7.8.29
   ethanolamine + 3-sn-phosphatidyl-L-serine <=> sn-glycero-3-phosphoethanolamine zwitterion + L-serine  (intracellular)
   Genes: Desmer_3560

14. Phsophatidyl-L-serine carboxy-lyase, EC 4.1.1.65
   H(+) + 3-sn-phosphatidyl-L-serine <=> CO(2) + sn-glycero-3-phosphoethanolamine zwitterion  (intracellular)
   Genes: Desmer_3560

15. sn-Glycerol-3-phosphate:NAD+ 2-oxidoreductase, EC 1.1.1.261, 1.1.1.8, 1.1.1.94
   H(+) + NADH(2-) + glycerone phosphate <=> sn-glycerol 3-phosphate(2-) + NAD(+)  (intracellular)
   Genes: Desmer_1126

16. sn-Glycerol-3-phosphate:NADP+ 2-oxidoreductase, EC 1.1.1.261, 1.1.1.94
   H(+) + NADPH + glycerone phosphate <=> NADP(+) + sn-glycerol 3-phosphate(2-)  (intracellular)
   Genes: Desmer_1126

17. sn-Glycerol-3-phosphate:(acceptor) 2-oxidoreductase, EC 1.1.5.3, 1.1.99.5
   H(+) + sn-glycerol 3-phosphate(2-) + FAD <=> H(+) + FADH2 + glycerone phosphate  (intracellular)
   Genes: Desmer_4502 or Desmer_4503 or Desmer_4504

18. sn-Glycero-3-phosphocholine glycerophosphohydrolase, EC 3.1.4.2, 3.1.4.46
   H2O + L-alpha-glycerophosphocholine <=> H(+) + sn-glycerol 3-phosphate(2-) + choline  (intracellular)
   Genes: Desmer_4509

19. CDP-diacylglycerol:sn-glycerol-3-phosphate 3-phosphatidyltransferase, EC 2.7.8.5
   H(+) + CMP + 3-(3-sn-phosphatidyl)-sn-glycerol 1-phosphate <=> a CDP-diacylglycerol + sn-glycerol 3-phosphate(2-)  (intracellular)
   Genes: Desmer_2746

20. CDP-diacylglycerol:phosphatidylglycerol 3-phosphatidyltransferase, EC 2.7.8.-, 2.7.8.5
   H(+) + CMP + a cardiolipin <=> a CDP-diacylglycerol + sn-glycerol 3-phosphate(2-)  (intracellular)
   Genes: Desmer_1113 or Desmer_2215

21. R07390, EC 2.7.8.-
   alditol + a cardiolipin <=> 2 sn-glycerol 3-phosphate(2-)  (intracellular)
   Genes: Desmer_1113 or Desmer_2215

Genes: Desmer_2650, Desmer_0656, Desmer_1119, Desmer_2387, Desmer_3216, Desmer_1125, Desmer_3749, Desmer_3990, Desmer_2498, Desmer_4509, Desmer_1126, Desmer_4502, Desmer_4503, Desmer_4504, Desmer_1612, Desmer_1613, Desmer_1614, Desmer_1749, Desmer_1750, Desmer_2391, Desmer_3686, Desmer_3560, Desmer_2746, Desmer_1113, Desmer_2215